# Pyrimidine metabolism - Anoxybacillus sp. B7M1
KEGG pathway anl00240
Organism: Anoxybacillus sp. B7M1 (Prokaryotes > Bacteria > Bacilli > Anoxybacillus)
Projected from a reference pathway through KEGG orthologs, so not all of it need apply to this organism.
Class: Metabolism > Nucleotide metabolism

[Pyrimidine degradation, uracil => beta-alanine, thymine => 3-aminoisobutanoate (module M00046, complete in this genome)]
Step 1: Uracil <=> 5,6-Dihydrouracil. 5,6-Dihydrouracil + NAD+ <=> Uracil + NADH + H+ (R00977, EC 1.3.1.1). Catalysed by dihydropyrimidine dehydrogenase (NAD+) subunit PreT: GFC29_635; dihydropyrimidine dehydrogenase (NAD+) subunit PreA: GFC29_636.
Step 2: 5,6-Dihydrouracil <=> 3-Ureidopropionate. 5,6-Dihydrouracil + H2O <=> 3-Ureidopropionate (R02269, EC 3.5.2.2). Catalysed by dihydropyrimidinase: hydA (GFC29_637).
Step 3: 3-Ureidopropionate => beta-Alanine. 3-Ureidopropionate + H2O <=> beta-Alanine + CO2 + Ammonia (R00905, EC 3.5.1.6). Catalysed by beta-ureidopropionase / N-carbamoyl-L-amino-acid hydrolase: GFC29_2985.
Step 4: New starting compound: Thymine <=> (R)-5,6-Dihydrothymine. (R)-5,6-Dihydrothymine + NAD+ <=> Thymine + NADH + H+ (R11026, EC 1.3.1.1). Catalysed by dihydropyrimidine dehydrogenase (NAD+) subunit PreT: GFC29_635; dihydropyrimidine dehydrogenase (NAD+) subunit PreA: GFC29_636.
Step 5: (R)-5,6-Dihydrothymine <=> (R)-3-Ureidoisobutyrate. (R)-5,6-Dihydrothymine + H2O <=> (R)-3-Ureidoisobutyrate (R03055, EC 3.5.2.2). Catalysed by dihydropyrimidinase: hydA.
Step 6: (R)-3-Ureidoisobutyrate => (R)-3-Amino-2-methylpropanoate. (R)-3-Ureidoisobutyrate + H2O <=> (R)-3-Amino-2-methylpropanoate + CO2 + Ammonia (R04666, EC 3.5.1.6). Catalysed by beta-ureidopropionase / N-carbamoyl-L-amino-acid hydrolase: GFC29_2985.

[Pyrimidine ribonucleotide biosynthesis, UMP => UDP/UTP,CDP/CTP (module M00052, complete in this genome)]
Step 1: UMP <=> UDP. ATP + UMP <=> ADP + UDP (R00158, EC 2.7.4.22). Catalysed by uridylate kinase: pyrH (GFC29_423).
Step 2: UDP <=> UTP. ATP + UDP <=> ADP + UTP (R00156, EC 2.7.4.6). Catalysed by nucleoside-diphosphate kinase: GFC29_1481.
Step 3: UTP => CTP. ATP + UTP + Ammonia <=> ADP + Orthophosphate + CTP (R00571, EC 6.3.4.2). Catalysed by CTP synthase: pyrG (GFC29_2644). Alternatively: ATP + UTP + L-Glutamine + H2O <=> ADP + Orthophosphate + CTP + L-Glutamate (R00573, EC 6.3.4.2). Catalysed by CTP synthase: pyrG.
Step 4: CTP <=> CDP. ATP + CDP <=> ADP + CTP (R00570, EC 2.7.4.6). Catalysed by nucleoside-diphosphate kinase: GFC29_1481.

[Deoxyribonucleotide biosynthesis, ADP/GDP/CDP/UDP => dATP/dGTP/dCTP/dUTP (module M00053, complete in this genome)]
Step 1: ADP => dADP. dADP + Thioredoxin disulfide + H2O <=> Thioredoxin + ADP (R02017, EC 1.17.4.1). Catalysed by ribonucleoside-diphosphate reductase alpha chain: GFC29_3487, GFC29_1681; ribonucleoside-diphosphate reductase beta chain: nrdB (GFC29_3486).
Step 2: dADP => dATP. ATP + dADP <=> ADP + dATP (R01137, EC 2.7.4.6). Catalysed by nucleoside-diphosphate kinase: GFC29_1481.
Step 3: New starting compound: GDP => dGDP. dGDP + Thioredoxin disulfide + H2O <=> GDP + Thioredoxin (R02019, EC 1.17.4.1). Catalysed by ribonucleoside-diphosphate reductase alpha chain: GFC29_3487, GFC29_1681; ribonucleoside-diphosphate reductase beta chain: nrdB.
Step 4: dGDP => dGTP. ATP + dGDP <=> ADP + dGTP (R01857, EC 2.7.4.6). Catalysed by nucleoside-diphosphate kinase: GFC29_1481.
Step 5: New starting compound: CDP => dCDP. dCDP + Thioredoxin disulfide + H2O <=> Thioredoxin + CDP (R02024, EC 1.17.4.1). Catalysed by ribonucleoside-diphosphate reductase alpha chain: GFC29_3487, GFC29_1681; ribonucleoside-diphosphate reductase beta chain: nrdB.
Step 6: dCDP <=> dCTP. ATP + dCDP <=> ADP + dCTP (R02326, EC 2.7.4.6). Catalysed by nucleoside-diphosphate kinase: GFC29_1481.
Step 7: New starting compound: UDP => dUDP. dUDP + Thioredoxin disulfide + H2O <=> Thioredoxin + UDP (R02018, EC 1.17.4.1). Catalysed by ribonucleoside-diphosphate reductase alpha chain: GFC29_3487, GFC29_1681; ribonucleoside-diphosphate reductase beta chain: nrdB.
Step 8: dUDP <=> dUTP. ATP + dUDP <=> ADP + dUTP (R02331, EC 2.7.4.6). Catalysed by nucleoside-diphosphate kinase: GFC29_1481.

[De novo pyrimidine biosynthesis, glutamine (+ PRPP) => UMP (module M00051, partly present)]
Step 1: L-Glutamine => Carbamoyl phosphate. 2 ATP + L-Glutamine + HCO3- + H2O <=> 2 ADP + Orthophosphate + L-Glutamate + Carbamoyl phosphate (R00575, EC 6.3.5.5). Catalysed by carbamoyl-phosphate synthase large subunit: carB (GFC29_328), carB (GFC29_3616); carbamoyl-phosphate synthase small subunit: carA (GFC29_327), carA (GFC29_3615).
Step 2: Carbamoyl phosphate => N-Carbamoyl-L-aspartate. Carbamoyl phosphate + L-Aspartate <=> Orthophosphate + N-Carbamoyl-L-aspartate (R01397, EC 2.1.3.2). Catalysed by aspartate carbamoyltransferase catalytic subunit: pyrB (GFC29_325).
Step 3: N-Carbamoyl-L-aspartate <=> (S)-Dihydroorotate. (S)-Dihydroorotate + H2O <=> N-Carbamoyl-L-aspartate (R01993, EC 3.5.2.3). Catalysed by dihydroorotase: pyrC (GFC29_326).
Step 4: (S)-Dihydroorotate <=> Orotate. (S)-Dihydroorotate + NAD+ <=> Orotate + H+ + NADH (R01869, EC 1.3.1.14). Catalysed by dihydroorotate dehydrogenase electron transfer subunit: GFC29_329; dihydroorotate dehydrogenase (NAD+) catalytic subunit: GFC29_330.
Step 5: Orotate + 5-Phospho-alpha-D-ribose 1-diphosphate <=> Orotidine 5'-phosphate. Orotidine 5'-phosphate + Diphosphate <=> Orotate + 5-Phospho-alpha-D-ribose 1-diphosphate (R01870, EC 2.4.2.10). Catalysed by orotate phosphoribosyltransferase: pyrE (GFC29_332).
Step 6: Orotidine 5'-phosphate => UMP. Orotidine 5'-phosphate <=> UMP + CO2 (R00965, EC 4.1.1.23). Catalysed by orotidine-5'-phosphate decarboxylase: pyrF (GFC29_331).

[Pyrimidine deoxyribonucleotide biosynthesis, UDP => dTTP (module M00938, partly present)]
Step 1: UDP => dUDP. Reaction R02018 (GFC29_3487, GFC29_1681, nrdB), as in step 7 of module M00053.
Step 2: dUDP <=> dUTP. Reaction R02331 (GFC29_1481), as in step 8 of module M00053.
Step 3: dUTP => dUMP. Reaction R02100. No gene is listed for this step.
Step 4: dUMP => dTMP. dUMP + 5,10-Methylenetetrahydrofolate <=> Dihydrofolate + dTMP (R02101, EC 2.1.1.45). Catalysed by thymidylate synthase: thyA (GFC29_774).
Step 5: dTMP => dTDP. ATP + dTMP <=> ADP + dTDP (R02094, EC 2.7.4.9). Catalysed by dTMP kinase: tmk (GFC29_2784).
Step 6: dTDP <=> dTTP. ATP + dTDP <=> ADP + dTTP (R02093, EC 2.7.4.6). Catalysed by nucleoside-diphosphate kinase: GFC29_1481.

[Further reactions]
- Uracil => UMP. UMP + Diphosphate <=> Uracil + 5-Phospho-alpha-D-ribose 1-diphosphate (R00966, EC 2.4.2.9). Catalysed by uracil phosphoribosyltransferase: upp (GFC29_2618); pyrimidine operon attenuation protein / uracil phosphoribosyltransferase: pyrR (GFC29_323).
- UMP => Uridine. UMP + H2O <=> Uridine + Orthophosphate (R00963, EC 3.1.3.5). Catalysed by 5'-nucleotidase: GFC29_2260.
- Uridine => UMP. ATP + Uridine <=> ADP + UMP (R00964, EC 2.7.1.48). Catalysed by uridine kinase: udk (GFC29_1830).
- Uracil <=> Pseudouridine 5'-phosphate. Uracil + D-Ribose 5-phosphate <=> Pseudouridine 5'-phosphate + H2O (R01055, EC 4.2.1.70). Catalysed by pseudouridylate synthase: GFC29_1238.
- Uridine => UMP. UTP + Uridine <=> UDP + UMP (R00967). Catalysed by uridine kinase: udk.
- Uridine => UMP. GTP + Uridine <=> GDP + UMP (R00968, EC 2.7.1.48). Catalysed by uridine kinase: udk.
- Uridine => UMP. ITP + Uridine <=> IDP + UMP (R00970). Catalysed by uridine kinase: udk.
- Uridine <=> Uracil. Uridine + Orthophosphate <=> Uracil + alpha-D-Ribose 1-phosphate (R01876, EC 2.4.2.2). Catalysed by pyrimidine-nucleoside phosphorylase: pdp (GFC29_1581).
- Uridine => UMP. dGTP + Uridine <=> dGDP + UMP (R01880). Catalysed by uridine kinase: udk.
- Uridine => UMP. dTTP + Uridine <=> dTDP + UMP (R02097). Catalysed by uridine kinase: udk.
- Uridine => UMP. dCTP + Uridine <=> dCDP + UMP (R02327). Catalysed by uridine kinase: udk.
- Uridine => UMP. dUTP + Uridine <=> dUDP + UMP (R02332). Catalysed by uridine kinase: udk.
- dUMP => dUDP. ATP + dUMP <=> ADP + dUDP (R02098, EC 2.7.4.9). Catalysed by dTMP kinase: tmk.
- dUMP => Deoxyuridine. dUMP + H2O <=> Deoxyuridine + Orthophosphate (R02102, EC 3.1.3.5). Catalysed by 5'-nucleotidase: GFC29_2260.
- Deoxyuridine => dUMP. ATP + Deoxyuridine <=> ADP + dUMP (R02099, EC 2.7.1.21). Catalysed by thymidine kinase: GFC29_2635.
- Deoxyuridine <=> Uracil. Deoxyuridine + Orthophosphate <=> Uracil + 2-Deoxy-D-ribose 1-phosphate (R02484, EC 2.4.2.2). Catalysed by pyrimidine-nucleoside phosphorylase: pdp.
- dTMP => Thymidine. dTMP + H2O <=> Thymidine + Orthophosphate (R01569, EC 3.1.3.5). Catalysed by 5'-nucleotidase: GFC29_2260.
- Thymidine => dTMP. ATP + Thymidine <=> ADP + dTMP (R01567, EC 2.7.1.21). Catalysed by thymidine kinase: GFC29_2635.
- Thymidine <=> Thymine + 2-Deoxy-D-ribose 1-phosphate. Thymidine + Orthophosphate <=> Thymine + 2-Deoxy-D-ribose 1-phosphate (R01570, EC 2.4.2.2). Catalysed by pyrimidine-nucleoside phosphorylase: pdp.
- dTTP => dTMP. dTTP + H2O <=> dTMP + Diphosphate (R11323, EC 3.6.1.-). Catalysed by nucleoside triphosphate pyrophosphatase: maf (GFC29_1906).
- UTP => UMP. UTP + H2O <=> UMP + Diphosphate (R00662, EC 3.6.1.-). Catalysed by nucleoside triphosphate pyrophosphatase: maf.
- CTP => CMP. CTP + H2O <=> CMP + Diphosphate (R00515, EC 3.6.1.-). Catalysed by nucleoside triphosphate pyrophosphatase: maf.
- Cytosine <=> Cytidine. Cytidine + Orthophosphate <=> Cytosine + alpha-D-Ribose 1-phosphate (R02296, EC 2.4.2.2). Catalysed by pyrimidine-nucleoside phosphorylase: pdp.
- Cytidine => CMP. ATP + Cytidine <=> ADP + CMP (R00513, EC 2.7.1.48). Catalysed by uridine kinase: udk.
- CMP => Cytidine. CMP + H2O <=> Cytidine + Orthophosphate (R00511, EC 3.1.3.5). Catalysed by 5'-nucleotidase: GFC29_2260.
- Cytidine => CMP. UTP + Cytidine <=> UDP + CMP (R00516). Catalysed by uridine kinase: udk.
- CMP <=> CDP. ATP + CMP <=> ADP + CDP (R00512, EC 2.7.4.25). Catalysed by CMP/dCMP kinase: cmk (GFC29_1499).
- dCMP => dUMP. dCMP + H2O <=> dUMP + Ammonia (R01663, EC 3.5.4.12). Catalysed by dCMP deaminase: GFC29_1784.
- dCMP => Deoxycytidine. dCMP + H2O <=> Deoxycytidine + Orthophosphate (R01664, EC 3.1.3.5). Catalysed by 5'-nucleotidase: GFC29_2260.
- Deoxycytidine => dCMP. ATP + Deoxycytidine <=> ADP + dCMP (R01666, EC 2.7.1.74). Catalysed by deoxyadenosine/deoxycytidine kinase: GFC29_2765.
- dCMP <=> dCDP. ATP + dCMP <=> ADP + dCDP (R01665, EC 2.7.4.25). Catalysed by CMP/dCMP kinase: cmk.
- 2'-Deoxy-5-hydroxymethylcytidine-5'-diphosphate => 2'-Deoxy-5-hydroxymethylcytidine-5'-triphosphate. 2'-Deoxy-5-hydroxymethylcytidine-5'-diphosphate + ATP <=> 2'-Deoxy-5-hydroxymethylcytidine-5'-triphosphate + ADP (R00139, EC 2.7.4.6). Catalysed by nucleoside-diphosphate kinase: GFC29_1481.
- Deoxycytidine => Deoxyuridine. Deoxycytidine + H2O <=> Deoxyuridine + Ammonia (R02485, EC 3.5.4.5). Catalysed by cytidine deaminase: cdd (GFC29_1758).
- Cytidine => CMP. GTP + Cytidine <=> GDP + CMP (R00517, EC 2.7.1.48). Catalysed by uridine kinase: udk.
- Cytidine => CMP. dATP + Cytidine <=> dADP + CMP (R01548). Catalysed by uridine kinase: udk.
- Cytidine => Uridine. Cytidine + H2O <=> Uridine + Ammonia (R01878, EC 3.5.4.5). Catalysed by cytidine deaminase: cdd.
- Cytidine => CMP. dGTP + Cytidine <=> dGDP + CMP (R02091). Catalysed by uridine kinase: udk.
- Cytidine => CMP. dCTP + Cytidine <=> dCDP + CMP (R02371). Catalysed by uridine kinase: udk.
- Cytidine => CMP. dUTP + Cytidine <=> dUDP + CMP (R02372). Catalysed by uridine kinase: udk.
- 2',3'-Cyclic UMP => 3'-UMP. 2',3'-Cyclic UMP + H2O <=> 3'-UMP (R03538, EC 3.1.4.16). Catalysed by 2',3'-cyclic-nucleotide 2'-phosphodiesterase: GFC29_470.
- 2',3'-Cyclic CMP => 3'-CMP. 2',3'-Cyclic CMP + H2O <=> 3'-CMP (R03929, EC 3.1.4.16). Catalysed by 2',3'-cyclic-nucleotide 2'-phosphodiesterase: GFC29_470.

[Modules complete in this genome]
- Pyrimidine degradation, uracil => beta-alanine, thymine => 3-aminoisobutanoate (M00046)
- Pyrimidine ribonucleotide biosynthesis, UMP => UDP/UTP,CDP/CTP (M00052)
- Deoxyribonucleotide biosynthesis, ADP/GDP/CDP/UDP => dATP/dGTP/dCTP/dUTP (M00053)
